Path2Models BMID000000140293: Carbon fixation pathways in prokaryotes
Organism: Cellvibrio japonicus (strain Ueda107)
24 reactions and 42 genes.
The model assigns no subsystems; reactions are grouped by the KEGG pathway of their KEGG reaction, so a group may be only a fragment of its pathway. Arrows are two-way because the pipeline did not curate directions.

1. Succinate:CoA ligase (ADP-forming) (MNXR4958_i), EC 6.2.1.4, 6.2.1.5
   ADP + phosphate + succinyl-CoA(5-) <-> CoA + succinate(2-) + ATP  (intracellular)
   Genes: CJA_1508 or CJA_1510

2. Succinate:(acceptor) oxidoreductase (MNXR55430_i), EC 1.3.5.1, 1.3.99.1
   H(+) + succinate(2-) + FAD <-> H(+) + FADH2 + fumarate(2-)  (intracellular)
   Genes: CJA_1501 or CJA_1502 or CJA_1503 or CJA_1504

3. (S)-malate hydro-lyase (fumarate-forming) (MNXR2338_i), EC 4.2.1.2
   H2O + fumarate(2-) <-> (S)-malate  (intracellular)
   Genes: CJA_2300 or CJA_2642 or MetaCyc_GHIT_2633_MONOMER or MetaCyc_GHIT_2292_MONOMER

4. (S)-malate:NAD+ oxidoreductase (MNXR3464_i), EC 1.1.1.299, 1.1.1.37, 1.1.1.38
   H(+) + NADH(2-) + oxaloacetate <-> NAD(+) + (S)-malate  (intracellular)
   Genes: CJA_1983 or MetaCyc_GHIT_1975_MONOMER

5. succinyl-CoA:malate CoA-transferase (MNXR14596_i), EC 2.8.3.-
   succinyl-CoA(5-) + (S)-malate <-> (S)-malyl-CoA + succinate(2-)  (intracellular)
   Genes: CJA_1508 or CJA_1510

6. 5-methyltetrahydrofolate:NAD+ oxidoreductase (MNXR3644_i), EC 1.5.1.20
   H(+) + NADH(2-) + (6R)-5,10-methylenetetrahydrofolate <-> 5-methyltetrahydrofolate(2-) + NAD(+)  (intracellular)
   Genes: CJA_0205 or MetaCyc_GHIT_205_MONOMER

7. isocitrate hydro-lyase (cis-aconitate-forming) (MNXR30609_i), EC 4.2.1.3
   H2O + cis-aconitate(3-) <-> isocitrate(3-)  (intracellular)
   Genes: CJA_2001

8. Isocitrate:NADP+ oxidoreductase (decarboxylating) (MNXR31729_i), EC 1.1.1.42
   CO(2) + 2-oxoglutarate + NADPH <-> NADP(+) + isocitrate(3-)  (intracellular)
   Genes: CJA_2571

9. 5,10-methylenetetrahydrofolate:NADP+ oxidoreductase (MNXR3642_i), EC 1.5.1.5
   (6R)-5,10-methylenetetrahydrofolate + NADP(+) <-> (6R)-5,10-methenyltetrahydrofolate + NADPH  (intracellular)
   Genes: CJA_1964 or MetaCyc_GHIT_1956_MONOMER

10. 5,10-Methenyltetrahydrofolate 5-hydrolase (decyclizing) (MNXR3641_i), EC 3.5.4.9, 6.3.4.3
   H2O + (6R)-5,10-methenyltetrahydrofolate <-> H(+) + 10-formyltetrahydrofolate(2-)  (intracellular)
   Genes: CJA_1964 or MetaCyc_GHIT_1956_MONOMER

11. Formate:tetrahydrofolate ligase (ADP-forming) (MNXR2319_i), EC 3.5.4.9, 6.3.4.3
   ATP + formate + (6S)-5,6,7,8-tetrahydrofolate <-> 10-formyltetrahydrofolate(2-) + ADP + phosphate  (intracellular)
   Genes: CJA_1629 or CJA_2747 or MetaCyc_GHIT_1956_MONOMER

12. 3-hydroxypropionate:NADP+ oxidoreductase (MNXR8993_i), EC 1.1.1.-, 1.1.1.298
   H(+) + 3-oxopropanoate + NADPH <-> NADP(+) + 3-hydroxypropanoate  (intracellular)

13. citrate hydro-lyase (cis-aconitate-forming) (MNXR443_i), EC 4.2.1.3, 4.2.1.4
   H2O + cis-aconitate(3-) <-> citrate  (intracellular)
   Genes: CJA_2001 or MetaCyc_GHIT_1993_MONOMER

14. acetyl-CoA:oxaloacetate C-acetyltransferase [(pro-S)-carboxymethyl-forming, ADP-phosphorylating] (MNXR389_i), EC 2.3.3.8, 4.1.3.6
   CoA + citrate + ATP <-> acetyl-CoA(4-) + oxaloacetate + ADP + phosphate  (intracellular)
   Genes: CJA_0756 or CJA_0758 or CJA_1499

15. Acetate:CoA ligase (AMP-forming) (MNXR453_i), EC 6.2.1.1
   diphosphate(3-) + AMP + acetyl-CoA(4-) <-> CoA + acetate + ATP  (intracellular)
   Genes: CJA_2972 or MetaCyc_GHIT_2963_MONOMER

16. ATP:acetate phosphotransferase (MNXR390_i), EC 2.7.2.1, 2.7.2.15
   acetyl phosphate(2-) + ADP <-> acetate + ATP  (intracellular)

17. Acetyl-CoA:carbon-dioxide ligase (ADP-forming) (MNXR358_i), EC 6.4.1.2
   H(+) + malonyl-CoA(5-) + ADP + phosphate <-> acetyl-CoA(4-) + ATP + bicarbonate  (intracellular)
   Genes: CJA_1129 or CJA_1753 or CJA_2740 or CJA_2741

18. Pyruvate:carbon-dioxide ligase (ADP-forming) (MNXR4112_i), EC 6.4.1.1
   pyruvate + ATP + bicarbonate <-> H(+) + oxaloacetate + ADP + phosphate  (intracellular)
   Genes: CJA_2756 or CJA_2757 or CJA_2758

19. phosphate:oxaloacetate carboxy-lyase (adding phosphate;phosphoenolpyruvate-forming) (MNXR4381_i), EC 4.1.1.31
   H(+) + oxaloacetate + phosphate <-> CO(2) + H2O + phosphoenolpyruvate  (intracellular)
   Genes: CJA_2950

20. pyruvate:ferredoxin 2-oxidoreductase (CoA-acetylating) (MNXR56605_i), EC 1.2.7.-, 1.2.7.1
   H(+) + CO(2) + reduced ferredoxin + acetyl-CoA(4-) <-> CoA + oxidized ferredoxin + pyruvate  (intracellular)
   Genes: CJA_1336 or CJA_1337 or CJA_1507 or CJA_3573

21. 2-oxoglutarate:ferredoxin oxidoreductase (decarboxylating) (MNXR3972_i), EC 1.2.7.3
   2 H(+) + CO(2) + 2 reduced ferredoxin + succinyl-CoA(5-) <-> CoA + 2 oxidized ferredoxin + 2-oxoglutarate  (intracellular)
   Genes: CJA_1505 or CJA_1506 or CJA_1507 or CJA_3573

22. ATP:pyruvate,water phosphotransferase (MNXR4414_i), EC 2.7.9.2
   H2O + pyruvate + ATP <-> 2 H(+) + AMP + phosphoenolpyruvate + phosphate  (intracellular)
   Genes: CJA_1354

23. acetyl-CoA:phosphate acetyltransferase (MNXR4502_i), EC 2.3.1.8
   CoA + acetyl phosphate(2-) <-> acetyl-CoA(4-) + phosphate  (intracellular)

24. (S)-3-Hydroxybutanoyl-CoA hydro-lyase (MNXR1863_i), EC 4.2.1.-, 4.2.1.116, 4.2.1.17, 4.2.1.55
   H2O + crotonoyl-CoA(4-) <-> (S)-3-hydroxybutanoyl-CoA(4-)  (intracellular)
   Genes: MetaCyc_GHIT_2401_MONOMER

Genes: CJA_2972, MetaCyc_GHIT_2963_MONOMER, CJA_1508, CJA_1510, CJA_2300, CJA_2642, MetaCyc_GHIT_2633_MONOMER, MetaCyc_GHIT_2292_MONOMER, CJA_2001, MetaCyc_GHIT_1993_MONOMER, CJA_1983, MetaCyc_GHIT_1975_MONOMER, CJA_1129, CJA_1753, CJA_2740, CJA_2741, CJA_2571, CJA_2950, CJA_1501, CJA_1502, CJA_1503, CJA_1504, CJA_0205, MetaCyc_GHIT_205_MONOMER, CJA_1964, MetaCyc_GHIT_1956_MONOMER, CJA_1629, CJA_2747, CJA_1336, CJA_1337, CJA_1507, CJA_3573, CJA_0756, CJA_0758, CJA_1499, CJA_2756, CJA_2757, CJA_2758, CJA_1354, CJA_1505, CJA_1506, MetaCyc_GHIT_2401_MONOMER